Pathway: Pantothenate and CoA biosynthesis - Enterobacter sp. JJBC
KEGG pathway entj00770
Organism: Enterobacter sp. JJBC (Prokaryotes > Bacteria > Enterobacteria > Enterobacter)
Derived from the reference map by orthology, which does not show that the pathway is active here.
Only part of this genome's gene assignments is listed here.
Class: Metabolism > Metabolism of cofactors and vitamins

[Pantothenate biosynthesis, valine/L-aspartate => pantothenate (module M00119, partly present)]
1. L-Valine <=> 3-Methyl-2-oxobutanoic acid. L-Valine + 2-Oxoglutarate <=> 3-Methyl-2-oxobutanoic acid + L-Glutamate (R01214, EC 2.6.1.42). Catalysed by branched-chain amino acid aminotransferase: ilvE (RY075_22395).
2. 3-Methyl-2-oxobutanoic acid => 2-Dehydropantoate. 5,10-Methylenetetrahydrofolate + 3-Methyl-2-oxobutanoic acid + H2O <=> Tetrahydrofolate + 2-Dehydropantoate (R01226, EC 2.1.2.11). Catalysed by 3-methyl-2-oxobutanoate hydroxymethyltransferase: panB (RY075_04520).
3. 2-Dehydropantoate <=> (R)-Pantoate. Reaction R02472.
4. New starting compound: L-Aspartate => beta-Alanine. L-Aspartate <=> beta-Alanine + CO2 (R00489, EC 4.1.1.11). Catalysed by aspartate 1-decarboxylase: panD (RY075_04510).
5. (R)-Pantoate + beta-Alanine => Pantothenate. ATP + (R)-Pantoate + beta-Alanine <=> AMP + Diphosphate + Pantothenate (R02473, EC 6.3.2.1). Catalysed by pantoate--beta-alanine ligase: panC (RY075_04515).

[Further reactions]
- Pantetheine 4'-phosphate <=> Dephospho-CoA. ATP + Pantetheine 4'-phosphate <=> Diphosphate + Dephospho-CoA (R03035, EC 2.7.7.3). Catalysed by pantetheine-phosphate adenylyltransferase: coaD (RY075_00715).
- Pantothenate => D-4'-Phosphopantothenate. ATP + Pantothenate <=> ADP + D-4'-Phosphopantothenate (R03018, EC 2.7.1.33). Catalysed by type I pantothenate kinase: coaA (RY075_01260).
- Pantetheine 4'-phosphate <=> Dephospho-CoA. Dephospho-CoA + H2O <=> Pantetheine 4'-phosphate + AMP (R03036, EC 3.6.1.9). Catalysed by nucleoside triphosphate diphosphatase: mazG (RY075_18250).
- CoA + Apo-[acyl-carrier protein] => Acyl-carrier protein + Adenosine 3',5'-bisphosphate. CoA + Apo-[acyl-carrier protein] <=> Adenosine 3',5'-bisphosphate + Acyl-carrier protein (R01625, EC 2.7.8.7, 2.7.8.-). Catalysed by holo-[acyl-carrier protein] synthase: acpS (RY075_16950); enterobactin synthetase component D / holo-[acyl-carrier protein] synthase: entD (RY075_06220); 4'-phosphopantetheinyl transferase: acpT (RY075_21895).
- Acyl-carrier protein => Pantetheine 4'-phosphate + Apo-[acyl-carrier protein]. Acyl-carrier protein + H2O <=> Pantetheine 4'-phosphate + Apo-[acyl-carrier protein] (R01623, EC 3.1.4.14). Catalysed by acyl carrier protein phosphodiesterase: acpH (RY075_05330).
- Pyruvate => (S)-2-Acetolactate. (S)-2-Acetolactate + CO2 <=> 2 Pyruvate (R00226, EC 2.2.1.6). Catalysed by acetolactate synthase I/III small subunit: ilvN (RY075_00185), ilvN (RY075_04210); acetolactate synthase II small subunit: ilvM (RY075_22400).
- (S)-2-Acetolactate => (R)-2,3-Dihydroxy-3-methylbutanoate. (R)-2,3-Dihydroxy-3-methylbutanoate + NADP+ <=> (S)-2-Acetolactate + NADPH + H+ (R04439, EC 1.1.1.86). Catalysed by ketol-acid reductoisomerase: ilvC (RY075_22375).
- (R)-2,3-Dihydroxy-3-methylbutanoate => 3-Methyl-2-oxobutanoic acid. (R)-2,3-Dihydroxy-3-methylbutanoate <=> 3-Methyl-2-oxobutanoic acid + H2O (R04441, EC 4.2.1.9). Catalysed by dihydroxy-acid dehydratase: ilvD (RY075_22390).
- Pantetheine => Pantetheine 4'-phosphate. ATP + Pantetheine <=> ADP + Pantetheine 4'-phosphate (R02971, EC 2.7.1.33). Catalysed by type I pantothenate kinase: coaA.
- N-((R)-Pantothenoyl)-L-cysteine => (R)-4'-Phosphopantothenoyl-L-cysteine. ATP + N-((R)-Pantothenoyl)-L-cysteine <=> ADP + (R)-4'-Phosphopantothenoyl-L-cysteine (R04391, EC 2.7.1.33). Catalysed by type I pantothenate kinase: coaA.

[Modules complete in this genome]
- Valine/isoleucine biosynthesis, pyruvate => valine / 2-oxobutanoate => isoleucine (M00019)
- Coenzyme A biosynthesis, pantothenate => CoA (M00120)
